Sulfur metabolism in Escherichia coli O157 H7 str Sakai Sakai substr RIMD 0509952
Subsystem of EMBL GEMs Escherichia coli O157 H7 str Sakai Sakai substr RIMD 0509952, a genome-scale metabolic model of Escherichia coli O157 H7 str Sakai Sakai substr RIMD 0509952. It holds 3 reactions and 4 genes.
The model file names no subsystems; reactions are grouped by the subsystem or pathway that their identifiers have in BiGG, VMH, KEGG or MetaCyc, so a group may be only a fragment of its pathway.

- Aminoacetaldehyde + H2O + Nicotinamide adenine dinucleotide → Glycine + 2 H+ + Nicotinamide adenine dinucleotide - reduced in the cytosol. Aminoacetaldehyde oxidation, encoded by NP_311476.2 or NP_312491.2.
- 2 Reduced glutathione + Thiosulfate ⇌ Oxidized glutathione + Hydrogen sulfide + Sulfite in the cytosol. Thiosulfate Reductase (EC 2.8.1.3), no gene assigned.
- 5 H+ + 3 Nicotinamide adenine dinucleotide phosphate - reduced + Sulfite → 3 H2O + Hydrogen sulfide + 3 Nicotinamide adenine dinucleotide phosphate in the cytosol. Sulfite reductase (NADPH2) (EC 1.8.1.2), encoded by NP_311645.1 and NP_311646.1.